Lactobacillus rhamnosus strain Lr138 (Tjmoutinho/Lactobacillus): Drug metabolism - cytochrome P450
Organism: Lacticaseibacillus rhamnosus
3 reactions and 3 genes.
The model file names no subsystems; reactions are grouped by the subsystem or pathway that their identifiers have in BiGG, VMH, KEGG or MetaCyc, so a group may be only a fragment of its pathway.

reaction | equation | compartment | EC | gene rule | PMID
4-hydroxy-5-phenyltetrahydro-1,3-oxazin-2-one:NAD+ oxidoreductase | NAD + 4-Hydroxy-5-phenyltetrahydro-1,3-oxazin-2-one <-> NADH + H+ + 5-Phenyl-1,3-oxazinane-2,4-dione | cytosol | 1.1.1.1 | 47715_.SBML_DOT__peg_._3186 or 47715_.SBML_DOT__peg_._580 or 47715_.SBML_DOT__peg_._615 | -
alcophosphamide:NAD+ oxidoreductase | NADH + H+ + Aldophosphamide <-> NAD + Alcophosphamide | cytosol | 1.1.1.1 | 47715_.SBML_DOT__peg_._3186 or 47715_.SBML_DOT__peg_._580 or 47715_.SBML_DOT__peg_._615 | -
2-phenyl-1,3-propanediol monocarbamate:NAD+ oxidoreductase | NAD + 2-Phenyl-1,3-propanediol monocarbamate <-> NADH + H+ + 3-Carbamoyl-2-phenylpropionaldehyde | cytosol | 1.1.1.1 | 47715_.SBML_DOT__peg_._3186 or 47715_.SBML_DOT__peg_._580 or 47715_.SBML_DOT__peg_._615 | -

Genes: 47715_.SBML_DOT__peg_._3186, 47715_.SBML_DOT__peg_._580, 47715_.SBML_DOT__peg_._615